Purine and Pyrimidine Biosynthesis in an organism or community that the file does not name
Subsystem of NP_bin_15_pep (JianfengLiu1/Biohydrogen_GEMs_iMeta), a genome-scale metabolic model of an organism or community that the file does not name. It holds 25 reactions and 22 genes.
The model file names no subsystems; reactions are grouped by the subsystem or pathway that their identifiers have in BiGG, VMH, KEGG or MetaCyc, so a group may be only a fragment of its pathway.

- L-Aspartate + GTP + IMP → N6-(1,2-Dicarboxyethyl)-AMP + GDP + 2 H+ + Phosphate in the cytosol. Adenylosuccinate synthase (EC 6.3.4.4), encoded by NP_bin_15_GM000052.
- N6-(1,2-Dicarboxyethyl)-AMP ⇌ AMP + Fumarate in the cytosol. Adenylsuccinate lyase (EC 4.3.2.2), encoded by NP_bin_15_GM001835.
- (S)-2-[5-Amino-1-(5-phospho-D-ribosyl)imidazole-4-carboxamido]succinate ⇌ 5-Amino-1-(5-Phospho-D-ribosyl)imidazole-4-carboxamide + Fumarate in the cytosol. Adenylosuccinate lyase (EC 4.3.2.2), encoded by NP_bin_15_GM001835.
- 10-Formyltetrahydrofolate + 5-Amino-1-(5-Phospho-D-ribosyl)imidazole-4-carboxamide ⇌ 5-Formamido-1-(5-phospho-D-ribosyl)imidazole-4-carboxamide + 5,6,7,8-Tetrahydrofolate in the cytosol. Phosphoribosylaminoimidazolecarboxamide formyltransferase (EC 2.1.2.3), encoded by NP_bin_15_GM001803.
- H2O + IMP ⇌ 5-Formamido-1-(5-phospho-D-ribosyl)imidazole-4-carboxamide in the cytosol. IMP cyclohydrolase (EC 2.1.2.3, 3.5.4.10), encoded by NP_bin_15_GM001803.
- 10-Formyltetrahydrofolate + N1-(5-Phospho-D-ribosyl)glycinamide ⇌ N2-Formyl-N1-(5-phospho-D-ribosyl)glycinamide + H+ + 5,6,7,8-Tetrahydrofolate in the cytosol. Phosphoribosylglycinamide formyltransferase (EC 2.1.2.2), encoded by NP_bin_15_GM001802.
- ATP + N2-Formyl-N1-(5-phospho-D-ribosyl)glycinamide + L-Glutamine + H2O → ADP + 2-(Formamido)-N1-(5-phospho-D-ribosyl)acetamidine + L-Glutamate + 2 H+ + Phosphate in the cytosol. Phosphoribosylformylglycinamidine synthase (EC 6.3.5.3), encoded by NP_bin_15_GM000985.
- ATP + 2-(Formamido)-N1-(5-phospho-D-ribosyl)acetamidine → ADP + 5-amino-1-(5-phospho-D-ribosyl)imidazole + H+ + Phosphate in the cytosol. Phosphoribosylaminoimidazole synthase (EC 6.3.3.1), no gene assigned.
- L-Aspartate + Carbamoyl phosphate → N-Carbamoyl-L-aspartate + H+ + Phosphate in the cytosol. Aspartate carbamoyltransferase (EC 2.1.3.2), encoded by NP_bin_15_GM001852 or NP_bin_15_GM001855.
- (S)-Dihydroorotate + H2O ⇌ N-Carbamoyl-L-aspartate + H+ in the cytosol. Dihydroorotase (EC 3.5.2.3), encoded by NP_bin_15_GM001853.
- ATP + L-Glutamine + H2O + UTP → ADP + CTP + L-Glutamate + 2 H+ + Phosphate in the cytosol. CTP synthase (glutamine) (EC 6.3.4.2), encoded by NP_bin_15_GM000484.
- (S)-Dihydroorotate + Ubiquinone-8 → Orotate + Ubiquinol-8 in the cytosol. Dihydoorotic acid dehydrogenase (quinone8), encoded by NP_bin_15_GM001857.
- Orotidine 5'-phosphate + Diphosphate ⇌ Orotate + 5-Phospho-alpha-D-ribose 1-diphosphate in the cytosol. Orotate phosphoribosyltransferase (EC 2.4.2.10), no gene assigned.
- L-Glutamine + H2O + 5-Phospho-alpha-D-ribose 1-diphosphate → L-Glutamate + Diphosphate + 5-Phospho-beta-D-ribosylamine in the cytosol. Glutamine phosphoribosyldiphosphate amidotransferase (EC 2.4.2.14), encoded by NP_bin_15_GM000499 or NP_bin_15_GM001087.
- ATP + Glycine + 5-Phospho-beta-D-ribosylamine ⇌ ADP + N1-(5-Phospho-D-ribosyl)glycinamide + H+ + Phosphate in the cytosol. Phosphoribosylglycinamide synthase (EC 6.3.4.13), encoded by NP_bin_15_GM001804.
- ATP + Formate + N1-(5-Phospho-D-ribosyl)glycinamide → ADP + N2-Formyl-N1-(5-phospho-D-ribosyl)glycinamide + H+ + Phosphate in the cytosol. GAR transformylase-T (EC 2.1.2.-), encoded by NP_bin_15_GM001802.
- (S)-Dihydroorotate + Menaquinone 8 → Menaquinol 8 + Orotate in the cytosol. Dihydroorotic acid (menaquinone-8), encoded by NP_bin_15_GM001856 and NP_bin_15_GM001857.
- (S)-Dihydroorotate + O2 → Hydrogen peroxide + Orotate in the cytosol. Dihydoorotic acid dehydrogenase  irreversible (EC 1.3.99.11), encoded by NP_bin_15_GM001857.
- H2O + IMP + NAD+ → H+ + NADH + Xanthosine 5'-phosphate in the cytosol. IMP dehydrogenase (EC 1.1.1.205), encoded by NP_bin_15_GM001492.
- ATP + Ammonium + Xanthosine 5'-phosphate → AMP + GMP + 2 H+ + Diphosphate in the cytosol. GMP synthase (EC 6.3.5.2), encoded by NP_bin_15_GM000053.
- DATP + GMP ⇌ DADP + GDP in the cytosol. Guanylate kinase  GMPdATP (EC 2.7.4.8), encoded by NP_bin_15_GM001100.
- ATP + L-Glutamine + H2O + Xanthosine 5'-phosphate → AMP + L-Glutamate + GMP + 2 H+ + Diphosphate in the cytosol. GMP synthase (EC 6.3.5.2), encoded by NP_bin_15_GM000053.
- H+ + Orotidine 5'-phosphate → CO2 + UMP in the cytosol. Orotidine-5'-phosphate decarboxylase (EC 4.1.1.23), encoded by NP_bin_15_GM001854.
- 5-amino-1-(5-phospho-D-ribosyl)imidazole-4-carboxylate + L-Aspartate + ATP → (S)-2-[5-Amino-1-(5-phospho-D-ribosyl)imidazole-4-carboxamido]succinate + ADP + H+ + Phosphate in the cytosol. Phosphoribosylaminoimidazolesuccinocarboxamide synthase (EC 6.3.2.6), encoded by NP_bin_15_GM001328.
- Alpha-D-Ribose 5-phosphate + Uracil ⇌ H2O + Pseudouridine 5 phosphate in the cytosol. YUMP synthetase, encoded by NP_bin_15_GM001266 or (NP_bin_15_GM000447 and NP_bin_15_GM001496).

Genes: NP_bin_15_GM001835, NP_bin_15_GM000052, NP_bin_15_GM001803, NP_bin_15_GM001852, NP_bin_15_GM001855, NP_bin_15_GM000484, NP_bin_15_GM001857, NP_bin_15_GM001856, NP_bin_15_GM001853, NP_bin_15_GM001802, NP_bin_15_GM001100, NP_bin_15_GM000499, NP_bin_15_GM001087, NP_bin_15_GM000053, NP_bin_15_GM001492, NP_bin_15_GM001854, NP_bin_15_GM001804, NP_bin_15_GM001328, NP_bin_15_GM000985, NP_bin_15_GM001266, NP_bin_15_GM000447, NP_bin_15_GM001496